SRR9205802.asm1 (Gibbons-Lab/2021_microbiome_course_data): Cofactor and Prosthetic Group Biosynthesis
Organism: an organism or community that the file does not name
90 reactions and 77 genes.
The model file names no subsystems; reactions are grouped by the subsystem or pathway that their identifiers have in BiGG, VMH, KEGG or MetaCyc, so a group may be only a fragment of its pathway.

1. 4-aminobenzoate synthase (ADCL), EC 4.1.3.38
   4-amino-4-deoxychorismate => 4-Aminobenzoate + H+ + Pyruvate  (cytosol)
   Genes: k141_48_58 or k141_52_52

2. Dihydropteroate synthase (DHPS2), EC 2.5.1.15
   4-Aminobenzoate + 6-hydroxymethyl-dihydropterin pyrophosphate => Dihydropteroate + Diphosphate  (cytosol)
   Genes: k141_33_204

3. Dihydrofolate synthase (DHFS), EC 6.3.2.12, 6.3.2.17
   ATP + Dihydropteroate + L-Glutamate => ADP + 7,8-Dihydrofolate + H+ + Phosphate  (cytosol)
   Genes: k141_44_47

4. Dihydrofolate reductase (DHFR), EC 1.5.1.3
   7,8-Dihydrofolate + H+ + NADPH <=> NADP+ + 5,6,7,8-Tetrahydrofolate  (cytosol)
   Genes: k141_33_204 or k141_3_133 or k141_3_134 or k141_57_57

5. 1-deoxy-D-xylulose 5-phosphate synthase (DXPS), EC 2.2.1.7
   Glyceraldehyde 3-phosphate + H+ + Pyruvate => CO2 + 1-deoxy-D-xylulose 5-phosphate  (cytosol)
   Genes: k141_55_456

6. 1-deoxy-D-xylulose reductoisomerase (DXPRIi), EC 1.1.1.267
   1-deoxy-D-xylulose 5-phosphate + H+ + NADPH => 2-C-methyl-D-erythritol 4-phosphate + NADP+  (cytosol)
   Genes: k141_33_190

7. 2-C-methyl-D-erythritol 4-phosphate cytidylyltransferase (MEPCT), EC 2.7.7.60
   2-C-methyl-D-erythritol 4-phosphate + CTP + H+ => 4-(cytidine 5'-diphospho)-2-C-methyl-D-erythritol + Diphosphate  (cytosol)
   Genes: k141_68_20

8. 4-(cytidine 5'-diphospho)-2-C-methyl-D-erythritol kinase (CDPMEK), EC 2.7.1.148
   4-(cytidine 5'-diphospho)-2-C-methyl-D-erythritol + ATP => 2-phospho-4-(cytidine 5'-diphospho)-2-C-methyl-D-erythritol + ADP + H+  (cytosol)
   Genes: k141_68_37

9. 2-C-methyl-D-erythritol 2,4-cyclodiphosphate synthase (MECDPS), EC 4.6.1.12
   2-phospho-4-(cytidine 5'-diphospho)-2-C-methyl-D-erythritol => 2-C-methyl-D-erythritol 2,4-cyclodiphosphate + CMP  (cytosol)
   Genes: k141_48_9

10. 2C-methyl-D-erythritol 2,4 cyclodiphosphate dehydratase (MECDPDH2)
   2-C-methyl-D-erythritol 2,4-cyclodiphosphate + NADH => 1-hydroxy-2-methyl-2-(E)-butenyl 4-diphosphate + H2O + NAD+  (cytosol)
   Genes: k141_55_489

11. 1-hydroxy-2-methyl-2-(E)-butenyl 4-diphosphate reductase (dmpp) (DMPPS), EC 1.17.1.2
   1-hydroxy-2-methyl-2-(E)-butenyl 4-diphosphate + H+ + NADH => Dimethylallyl diphosphate + H2O + NAD+  (cytosol)
   Genes: k141_44_42 or k141_55_269

12. Dimethylallyltranstransferase (DMATT), EC 2.5.1.1
   Dimethylallyl diphosphate + Isopentenyl diphosphate => Geranyl diphosphate + Diphosphate  (cytosol)
   Genes: k141_55_498 or k141_69_159

13. Geranyltranstransferase (GRTT), EC 2.5.1.10
   Geranyl diphosphate + Isopentenyl diphosphate => Farnesyl diphosphate + Diphosphate  (cytosol)
   Genes: k141_40_16 or k141_55_498 or k141_69_159

14. Octaprenyl pyrophosphate synthase (OCTDPS), EC 2.5.1.90
   Farnesyl diphosphate + 5 Isopentenyl diphosphate => All-trans-Octaprenyl diphosphate + 5 Diphosphate  (cytosol)
   Genes: k141_69_159

15. 1,4-dihydroxy-2-naphthoate octaprenyltransferase (DHNAOT4), EC 2.5.1.74
   1,4-Dihydroxy-2-naphthoate + H+ + All-trans-Octaprenyl diphosphate => 2-Demethylmenaquinol 8 + CO2 + Diphosphate  (cytosol)
   Genes: k141_35_155 and k141_69_169

16. S-adenosylmethione:2-demthylmenaquinole methyltransferase (menaquinone 8) (AMMQLT8), EC 2.1.1.163
   2-Demethylmenaquinol 8 + S-Adenosyl-L-methionine => S-Adenosyl-L-homocysteine + H+ + Menaquinol 8  (cytosol)
   Genes: k141_69_266

17. Hydroxybenzoate octaprenyltransferase (HBZOPT), EC 2.5.1.39
   4-Hydroxybenzoate + All-trans-Octaprenyl diphosphate => 3-Octaprenyl-4-hydroxybenzoate + Diphosphate  (cytosol)
   Genes: k141_35_155

18. Octaprenyl-hydroxybenzoate decarboxylase (OPHBDC), EC 4.1.1.98
   3-Octaprenyl-4-hydroxybenzoate + H+ => 2-Octaprenylphenol + CO2  (cytosol)
   Genes: k141_69_169 or k141_6_23

19. 2-Octaprenylphenol hydroxylase (OPHHX)
   2-Octaprenylphenol + 0.5 O2 => 2-Octaprenyl-6-hydroxyphenol  (cytosol)

20. Undecaprenyl diphosphate synthase (UDCPDPS), EC 2.5.1.31
   Farnesyl diphosphate + 8 Isopentenyl diphosphate + H+ => 8 Diphosphate + Undecaprenyl diphosphate  (cytosol)
   Genes: k141_40_16 or (k141_40_16 and k141_69_159)

21. 1-hydroxy-2-methyl-2-(E)-butenyl 4-diphosphate reductase (ipdp) (IPDPS), EC 1.17.1.2
   1-hydroxy-2-methyl-2-(E)-butenyl 4-diphosphate + H+ + NADH => H2O + Isopentenyl diphosphate + NAD+  (cytosol)
   Genes: k141_44_42 or k141_55_269

22. Pyridoxine 5'-phosphate synthase (PDX5PS)
   1-deoxy-D-xylulose 5-phosphate + NAD+ + O-Phospho-4-hydroxy-L-threonine => CO2 + 2 H2O + H+ + NADH + Pyridoxine 5'-phosphate + Phosphate  (cytosol)
   Genes: k141_40_14 or k141_55_282

23. Pyridoxine 5'-phosphate oxidase (anaerboic (PDX5PO2)
   NAD+ + Pyridoxine 5'-phosphate => H+ + NADH + Pyridoxal 5'-phosphate  (cytosol)

24. D-alanine transaminase (ALATA_D2)
   D-Alanine + Pyridoxal 5'-phosphate => Pyridoxamine 5'-phosphate + Pyruvate  (cytosol)
   Genes: k141_57_58

25. Alanine transaminase (ALATA_L2)
   L-Alanine + Pyridoxal 5'-phosphate => Pyridoxamine 5'-phosphate + Pyruvate  (cytosol)
   Genes: k141_57_58

26. Pyridoxal 5-phosphate synthase (PYDXS), EC 4.3.3.6
   Glyceraldehyde 3-phosphate + L-Glutamine + D-Ribulose 5-phosphate <=> L-Glutamate + 3 H2O + H+ + Phosphate + Pyridoxal 5'-phosphate  (cytosol)

27. Glutamyl-tRNA synthetase (GLUTRS), EC 6.1.1.17, 6.1.1.24
   ATP + L-Glutamate + TRNA (Glu) => AMP + L-Glutamyl-tRNA(Glu) + Diphosphate  (cytosol)
   Genes: k141_4_34 or k141_59_4

28. Glutamyl-tRNA reductase (GLUTRR), EC 1.2.1.70
   L-Glutamyl-tRNA(Glu) + H+ + NADPH => L-Glutamate 1-semialdehyde + NADP+ + TRNA (Glu)  (cytosol)

29. GSEALD
   L-Glutamate 1-semialdehyde + H2O + NADP+ => L-Glutamate + 2 H+ + NADPH  (cytosol)

30. O-Phospho-4-hydroxy-L-threonine:2-oxoglutarate aminotransferase (OHPBAT), EC 2.6.1.52
   L-Glutamate + 2-Oxo-3-hydroxy-4-phosphobutanoate <=> 2-Oxoglutarate + O-Phospho-4-hydroxy-L-threonine  (cytosol)
   Genes: k141_35_66

31. 2-succinyl-5-enolpyruvyl-6-hydroxy-3-cyclohexene-1-carboxylate synthase (SEPHCHCS), EC 2.2.1.9
   2-Oxoglutarate + H+ + Isochorismate => 2-succinyl-5-enolpyruvyl-6-hydroxy-3-cyclohexene-1-carboxylate + CO2  (cytosol)

32. 2-succinyl-6-hydroxy-2,4-cyclohexadiene 1-carboxylate synthase (SHCHCS3), EC 4.2.99.20
   2-succinyl-5-enolpyruvyl-6-hydroxy-3-cyclohexene-1-carboxylate => 2-Succinyl-6-hydroxy-2,4-cyclohexadiene-1-carboxylate + Pyruvate  (cytosol)
   Genes: k141_40_25

33. O-succinylbenzoate-CoA synthase (SUCBZS), EC 4.2.1.113
   2-Succinyl-6-hydroxy-2,4-cyclohexadiene-1-carboxylate => H2O + O-Succinylbenzoate  (cytosol)

34. O-succinylbenzoate-CoA ligase (SUCBZL), EC 6.2.1.26
   ATP + CoA + O-Succinylbenzoate => AMP + Diphosphate + O-Succinylbenzoyl-CoA  (cytosol)
   Genes: k141_35_153

35. Naphthoate synthase (NPHS), EC 4.1.3.36
   O-Succinylbenzoyl-CoA => CoA + 1,4-Dihydroxy-2-naphthoate  (cytosol)

36. 4-Hydroxy-L-threonine synthase (4HTHRS), EC 4.2.3.1
   H2O + O-Phospho-4-hydroxy-L-threonine => 4-Hydroxy-L-threonine + Phosphate  (cytosol)
   Genes: k141_29_29

37. Thiazole phosphate synthesis (THZPSN)
   ATP + L-Cysteine + 1-deoxy-D-xylulose 5-phosphate + L-Tyrosine => 4-Hydroxy-benzyl alcohol + 4-Methyl-5-(2-phosphoethyl)-thiazole + L-Alanine + AMP + CO2 + H2O + H+ + Diphosphate  (cytosol)

38. Thiamine-phosphate diphosphorylase (TMPPP), EC 2.5.1.3
   2-Methyl-4-amino-5-hydroxymethylpyrimidine diphosphate + 4-Methyl-5-(2-phosphoethyl)-thiazole + H+ => Diphosphate + Thiamin monophosphate  (cytosol)

39. Thiamine-phosphate kinase (TMPK), EC 2.7.4.16
   ATP + Thiamin monophosphate => ADP + Thiamine diphosphate  (cytosol)
   Genes: k141_4_7 or k141_55_262 or k141_8_55

40. Thiamin pyrophosphatase (TDP), EC 3.6.1.-, 3.6.1.15
   H2O + Thiamine diphosphate => H+ + Phosphate + Thiamin monophosphate  (cytosol)
   Genes: k141_52_37

41. Aspartate 1-decarboxylase (ASP1DC), EC 4.1.1.11, 4.1.1.15
   L-Aspartate + H+ => Beta-Alanine + CO2  (cytosol)
   Genes: k141_33_114 or k141_68_12

42. Pantothenate synthase (PANTS), EC 6.3.2.1
   Beta-Alanine + ATP + (R)-Pantoate => AMP + H+ + (R)-Pantothenate + Diphosphate  (cytosol)
   Genes: k141_68_13

43. Pantothenate kinase (PNTK), EC 2.7.1.33
   ATP + (R)-Pantothenate => D-4'-Phosphopantothenate + ADP + H+  (cytosol)
   Genes: k141_6_36

44. Phosphopantothenate-cysteine ligase (PPNCL2), EC 6.3.2.5
   D-4'-Phosphopantothenate + CTP + L-Cysteine => N-((R)-4-Phosphopantothenoyl)-L-cysteine + CMP + H+ + Diphosphate  (cytosol)
   Genes: k141_55_221

45. Phosphopantothenoylcysteine decarboxylase (PPCDC), EC 4.1.1.36
   N-((R)-4-Phosphopantothenoyl)-L-cysteine + H+ => CO2 + Pantetheine 4'-phosphate  (cytosol)
   Genes: k141_55_221

46. Pantetheine-phosphate adenylyltransferase (PTPATi), EC 2.7.7.3
   ATP + H+ + Pantetheine 4'-phosphate => Dephospho-CoA + Diphosphate  (cytosol)
   Genes: k141_55_40

47. Dephospho-CoA kinase (DPCOAK), EC 2.7.1.24
   ATP + Dephospho-CoA => ADP + CoA + H+  (cytosol)
   Genes: k141_33_205

48. L-aspartate oxidase (ASPO3)
   L-Aspartate + Ubiquinone-8 => H+ + Iminoaspartate + Ubiquinol-8  (cytosol)
   Genes: k141_55_239

49. Quinolinate synthase (QULNS), EC 2.5.1.72
   Dihydroxyacetone phosphate + Iminoaspartate => 2 H2O + Phosphate + Quinolinate  (cytosol)
   Genes: k141_52_49

50. Nicotinate-nucleotide diphosphorylase (carboxylating) (NNDPR), EC 2.4.2.19
   2 H+ + 5-Phospho-alpha-D-ribose 1-diphosphate + Quinolinate => CO2 + Nicotinate D-ribonucleotide + Diphosphate  (cytosol)
   Genes: k141_3_9

51. L-aspartate oxidase (ASPO4)
   L-Aspartate + Menaquinone 8 => H+ + Iminoaspartate + Menaquinol 8  (cytosol)
   Genes: k141_55_239

52. L-aspartate oxidase (ASPO5), EC 1.5.99
   L-Aspartate + Fumarate => H+ + Iminoaspartate + Succinate  (cytosol)
   Genes: k141_55_239

53. L-aspartate oxidase (ASPO6), EC 1.4.3.16
   L-Aspartate + O2 => Hydrogen peroxide + H+ + Iminoaspartate  (cytosol)
   Genes: k141_55_239

54. Chorismate pyruvate lyase (CHRPL), EC 4.1.3.40
   Chorismate => 4-Hydroxybenzoate + Pyruvate  (cytosol)

55. 3,4-Dihydroxy-2-butanone-4-phosphate synthase (DB4PS), EC 4.1.99.12
   D-Ribulose 5-phosphate => 3,4-dihydroxy-2-butanone 4-phosphate + Formate  (cytosol)
   Genes: k141_35_81

56. Riboflavin synthase (RBFSa), EC 2.5.1.78, 2.5.1.9
   4-(1-D-Ribitylamino)-5-aminouracil + 3,4-dihydroxy-2-butanone 4-phosphate => 6,7-Dimethyl-8-(1-D-ribityl)lumazine + 2 H2O + Phosphate  (cytosol)
   Genes: k141_55_307 or k141_68_52 or (k141_55_307 and k141_68_52)

57. Riboflavin synthase (RBFSb), EC 2.5.1.9
   2 6,7-Dimethyl-8-(1-D-ribityl)lumazine => 4-(1-D-Ribitylamino)-5-aminouracil + Riboflavin C17H20N4O6  (cytosol)
   Genes: k141_55_307 or k141_68_52 or (k141_55_307 and k141_68_52)

58. Riboflavin kinase (RBFK), EC 2.7.1.26
   ATP + Riboflavin C17H20N4O6 => ADP + FMN C17H19N4O9P + H+  (cytosol)
   Genes: k141_35_198 or k141_68_9

59. FMN adenylyltransferase (FMNAT), EC 2.7.7.2
   ATP + FMN C17H19N4O9P + H+ => FAD + Diphosphate  (cytosol)
   Genes: k141_35_198 or k141_68_9

60. FMN reductase (FMNRx), EC 1.5.1.-, 1.5.1.36, 1.5.1.39, 1.5.1.41, 1.5.1.42
   FMN C17H19N4O9P + H+ + NADH => Reduced FMN + NAD+  (cytosol)
   Genes: k141_69_271

61. FMN reductase (FMNRx2), EC 1.5.1.-, 1.5.1.38, 1.5.1.39
   FMN C17H19N4O9P + H+ + NADPH => Reduced FMN + NADP+  (cytosol)
   Genes: k141_35_114 or k141_69_271

62. Erythrose 4-phosphate dehydrogenase (E4PD), EC 1.2.1.72
   D-Erythrose 4-phosphate + H2O + NAD+ <=> 4-Phospho-D-erythronate + 2 H+ + NADH  (cytosol)
   Genes: k141_55_120

63. Erythronate 4-phosphate (4per) dehydrogenase (PERD), EC 1.1.1.290
   4-Phospho-D-erythronate + NAD+ <=> H+ + NADH + 2-Oxo-3-hydroxy-4-phosphobutanoate  (cytosol)
   Genes: k141_35_109 or k141_3_182

64. GDP diphosphokinase (GDPDPK), EC 2.7.6.5
   ATP + GDP => AMP + H+ + Guanosine 3',5'-bis(diphosphate)  (cytosol)
   Genes: k141_35_30 or k141_69_213

65. Guanosine-3',5'-bis(diphosphate) 3'-diphosphatase (PPGPPDP), EC 3.1.7.2
   H2O + Guanosine 3',5'-bis(diphosphate) => GDP + Diphosphate  (cytosol)
   Genes: k141_35_163 or k141_35_30

66. Glutathione oxidoreductase (GTHOr), EC 1.8.1.7
   Oxidized glutathione + H+ + NADPH <=> 2 Reduced glutathione + NADP+  (cytosol)
   Genes: k141_6_46

67. Glutathione hydralase (periplasmic) (GTHRDHpp), EC 3.4.19.13
   Reduced glutathione + H2O => Cys Gly + L-Glutamate  (periplasm)

68. GTP cyclohydrolase I (GTPCI), EC 3.5.4.16
   GTP + H2O => 2-Amino-4-hydroxy-6-(erythro-1,2,3-trihydroxypropyl)dihydropteridine triphosphate + Formate + H+  (cytosol)
   Genes: k141_52_38

69. Dihydroneopterin triphosphate pyrophosphatase (DNTPPA), EC 3.6.1.67
   2-Amino-4-hydroxy-6-(erythro-1,2,3-trihydroxypropyl)dihydropteridine triphosphate + H2O => Dihydroneopterin monophosphate + H+ + Diphosphate  (cytosol)
   Genes: k141_3_214 or k141_44_93 or k141_8_20

70. Dihydroneopterin monophosphate dephosphorylase (DNMPPA), EC 3.6.1.-
   Dihydroneopterin monophosphate + H2O => Dihydroneopterin + Phosphate  (cytosol)
   Genes: k141_3_214 or k141_44_93 or k141_4_44 or k141_8_20

71. Dihydroneopterin aldolase reversible (DHNPA2r), EC 4.1.2.25
   Dihydroneopterin <=> 6-hydroxymethyl dihydropterin + Glycolaldehyde  (cytosol)
   Genes: k141_19_1

72. 6-hydroxymethyl-dihydropterin pyrophosphokinase (HPPK2), EC 2.7.6.3
   6-hydroxymethyl dihydropterin + ATP => 6-hydroxymethyl-dihydropterin pyrophosphate + AMP + H+  (cytosol)
   Genes: k141_52_110

73. GTP cyclohydrolase II (25drapp) (GTPCII2), EC 3.5.4.25
   GTP + 3 H2O => 2,5-Diamino-6-(ribosylamino)-4-(3H)-pyrimidinone 5'-phosphate + Formate + 2 H+ + Diphosphate  (cytosol)
   Genes: k141_35_81

74. Diaminohydroxyphosphoribosylaminopryrimidine deaminase (25drapp) (DHPPDA2), EC 3.5.4.26
   2,5-Diamino-6-(ribosylamino)-4-(3H)-pyrimidinone 5'-phosphate + H2O + H+ => 5-Amino-6-(5'-phosphoribosylamino)uracil + Ammonium  (cytosol)

75. 5-amino-6-(5-phosphoribosylamino)uracil reductase (APRAUR), EC 1.1.1.193
   5-Amino-6-(5'-phosphoribosylamino)uracil + H+ + NADPH => 5-Amino-6-(5'-phosphoribitylamino)uracil + NADP+  (cytosol)
   Genes: k141_49_35

76. Pyrimidine phosphatase (PMDPHT), EC 3.1.3.-, 3.1.3.104
   5-Amino-6-(5'-phosphoribitylamino)uracil + H2O => 4-(1-D-Ribitylamino)-5-aminouracil + Phosphate  (cytosol)
   Genes: k141_55_307 and k141_68_52

77. GTP diphosphokinase (GTPDPK), EC 2.7.6.5
   ATP + GTP => AMP + Guanosine 3'-diphosphate 5'-triphosphate + H+  (cytosol)
   Genes: k141_35_30 or k141_69_213

78. Guanosine 3'-diphosphate 5'-triphosphate 3'-diphosphatase (GDPTPDP), EC 3.1.7.2
   Guanosine 3'-diphosphate 5'-triphosphate + H2O => GTP + Diphosphate  (cytosol)
   Genes: k141_35_163 or k141_35_30

79. Isochorismate synthase (ICHORS), EC 5.4.4.2
   Chorismate <=> Isochorismate  (cytosol)

80. L threonine kinase (LTHRK), EC 2.7.1.177
   ATP + L-Threonine => ADP + H+ + L-Threonine O-3-phosphate  (cytosol)
   Genes: k141_35_8

81. 3-methyl-2-oxobutanoate hydroxymethyltransferase (MOHMT), EC 2.1.2.11
   3-Methyl-2-oxobutanoate + H2O + 5,10-Methylenetetrahydrofolate => 2-Dehydropantoate + 5,6,7,8-Tetrahydrofolate  (cytosol)
   Genes: k141_4_31

82. 2-dehydropantoate 2-reductase (DPR), EC 1.1.1.169
   2-Dehydropantoate + H+ + NADPH => NADP+ + (R)-Pantoate  (cytosol)
   Genes: k141_29_34

83. NAD diphosphatase (NADDP), EC 3.6.1.22, 3.6.1.9
   H2O + NAD+ => AMP + 2 H+ + NMN  (cytosol)
   Genes: k141_33_160 or k141_34_3

84. Nicotinamide-nucleotide adenylyltransferase (NMNAT), EC 2.7.7.1, 2.7.7.18
   ATP + H+ + NMN => NAD+ + Diphosphate  (cytosol)
   Genes: k141_35_63

85. Nicotinamide-nucleotide amidase (NMNDA), EC 3.5.1.42
   H2O + NMN => Ammonium + Nicotinate D-ribonucleotide  (cytosol)
   Genes: k141_3_184

86. NAD kinase (NADK), EC 2.7.1.23
   ATP + NAD+ => ADP + H+ + NADP+  (cytosol)
   Genes: k141_40_15

87. NAD nucleosidase (NADN), EC 3.2.2.5, 3.2.2.6, 3.5.1.-
   H2O + NAD+ => ADPribose + H+ + Nicotinamide  (cytosol)

88. NAD synthase (nh3) (NADS1), EC 6.3.1.5, 6.3.5.1
   ATP + Deamino-NAD+ + Ammonium => AMP + H+ + NAD+ + Diphosphate  (cytosol)
   Genes: k141_21_33 or k141_8_44

89. 4-amino-2-methyl-5-phosphomethylpyrimidine synthetase (AMPMS2)
   5-amino-1-(5-phospho-D-ribosyl)imidazole + H2O + NAD+ => 4-Amino-2-methyl-5-phosphomethylpyrimidine + 2 Formate + 3 H+ + NADH  (cytosol)

90. Phosphomethylpyrimidine kinase (PMPK), EC 2.7.4.7
   4-Amino-2-methyl-5-phosphomethylpyrimidine + ATP => 2-Methyl-4-amino-5-hydroxymethylpyrimidine diphosphate + ADP  (cytosol)